Glycolysis / Gluconeogenesis in butyrate-producing bacterium SSC/2
Subsystem of Path2Models BMID000000142178, a genome-scale metabolic model of butyrate-producing bacterium SSC/2. It holds 35 reactions and 46 genes.
The model assigns no subsystems; reactions are grouped by the KEGG pathway of their KEGG reaction, so a group may be only a fragment of its pathway. Arrows are two-way because the pipeline did not curate directions.

1. D-fructose-1,6-bisphosphate D-glyceraldehyde-3-phosphate-lyase (glycerone-phosphate-forming), EC 4.1.2.13
   D-fructofuranose 1,6-bisphosphate(4-) <-> D-glyceraldehyde 3-phosphate + glycerone phosphate  (intracellular)
   Genes: CL2_01640 or CL2_02480 or CL2_05180 or CL2_05410 or CL2_16270 or CL2_19330 or CL2_19910 or CL2_19920 or CL2_22940

2. D-glyceraldehyde-3-phosphate:NAD+ oxidoreductase (phosphorylating), EC 1.2.1.12, 1.2.1.13, 1.2.1.59
   H(+) + NADH(2-) + 3-phosphonato-D-glyceroyl phosphate(4-) <-> D-glyceraldehyde 3-phosphate + NAD(+) + phosphate  (intracellular)
   Genes: CL2_29530

3. D-glyceraldehyde-3-phosphate aldose-ketose-isomerase, EC 5.3.1.1
   glycerone phosphate <-> D-glyceraldehyde 3-phosphate  (intracellular)
   Genes: CL2_29550

4. D-glyceraldehyde-3-phosphate:NADP+ oxidoreductase (phosphorylating), EC 1.2.1.13, 1.2.1.59
   H(+) + 3-phosphonato-D-glyceroyl phosphate(4-) + NADPH <-> NADP(+) + D-glyceraldehyde 3-phosphate + phosphate  (intracellular)
   Genes: CL2_29530

5. (S)-Lactate:NAD+ oxidoreductase, EC 1.1.1.27
   H(+) + NADH(2-) + pyruvate <-> (S)-lactate + NAD(+)  (intracellular)
   Genes: CL2_09070 or CL2_10700

6. enzyme N6-(dihydrolipoyl)lysine:NAD+ oxidoreductase, EC 1.8.1.4
   H(+) + NADH(2-) + Enzyme N6-(lipoyl)lysine <-> dihydrolipoylprotein + NAD(+)  (intracellular)
   Genes: CL2_15570 or CL2_15580 or CL2_15590

7. acetyl-CoA:enzyme N6-(dihydrolipoyl)lysine S-acetyltransferase, EC 2.3.1.12
   dihydrolipoylprotein + acetyl-CoA(4-) <-> CoA + [Dihydrolipoyllysine-residue acetyltransferase] S-acetyldihydrolipoyllysine  (intracellular)
   Genes: CL2_15570 or CL2_15580 or CL2_15590

8. R03270, EC 1.2.4.1
   H(+) + [Dihydrolipoyllysine-residue acetyltransferase] S-acetyldihydrolipoyllysine + Thiamine diphosphate <-> 2-Hydroxyethyl-ThPP + Enzyme N6-(lipoyl)lysine  (intracellular)
   Genes: CL2_15570 or CL2_15580 or CL2_15590

9. pyruvate:thiamin diphosphate acetaldehydetransferase (decarboxylating), EC 1.2.4.1, 2.2.1.6, 4.1.1.1
   H(+) + H(+) + pyruvate + Thiamine diphosphate <-> CO(2) + 2-Hydroxyethyl-ThPP  (intracellular)
   Genes: CL2_03010 or CL2_10500 or CL2_11030 or CL2_15570 or CL2_15580 or CL2_15590

10. ATP:oxaloacetate carboxy-lyase (transphosphorylating;phosphoenolpyruvate-forming), EC 4.1.1.49
   CO(2) + ADP + phosphoenolpyruvate <-> ATP + oxaloacetate  (intracellular)
   Genes: CL2_18690

11. GTP:oxaloacetate carboxy-lyase (adding GTP;phosphoenolpyruvate-forming), EC 4.1.1.32
   H(+) + oxaloacetate + GTP <-> CO(2) + GDP(2-) + phosphoenolpyruvate  (intracellular)
   Genes: CL2_18690

12. pyruvate:ferredoxin 2-oxidoreductase (CoA-acetylating), EC 1.2.7.-, 1.2.7.1
   H(+) + CO(2) + reduced ferredoxin + acetyl-CoA(4-) <-> CoA + oxidized ferredoxin + pyruvate  (intracellular)
   Genes: CL2_15570 or CL2_15580 or CL2_15590 or CL2_07090 or CL2_09780 or CL2_15450 or CL2_31230 or CL2_05360

13. ATP:pyruvate 2-O-phosphotransferase, EC 2.7.1.40
   pyruvate + ATP <-> H(+) + ADP + phosphoenolpyruvate  (intracellular)
   Genes: CL2_08100

14. 2-phospho-D-glycerate hydro-lyase (phosphoenolpyruvate-forming), EC 4.2.1.11
   H2O + phosphoenolpyruvate <-> 2-phospho-D-glycerate  (intracellular)
   Genes: CL2_06490

15. 2-Phospho-D-glycerate 2,3-phosphomutase, EC 5.4.2.1, 5.4.2.4
   3-phospho-D-glycerate <-> 2-phospho-D-glycerate  (intracellular)
   Genes: CL2_06890 or CL2_29580

16. ITP:oxaloacetate carboxy-lyase (adding ITP; phosphoenolpyruvate-forming), EC 4.1.1.32, 4.1.1.49
   H(+) + CO(2) + phosphoenolpyruvate + IDP <-> ITP(3-) + oxaloacetate  (intracellular)
   Genes: CL2_18690

17. ATP:D-fructose-6-phosphate 1-phosphotransferase, EC 2.7.1.11
   H(+) + D-fructofuranose 1,6-bisphosphate(4-) + ADP <-> ATP + beta-D-fructofuranose 6-phosphate(2-)  (intracellular)
   Genes: CL2_17970 or CL2_19300 or CL2_21010 or CL2_08320

18. D-Fructose-1,6-bisphosphate 1-phosphohydrolase, EC 3.1.3.11
   H2O + D-fructofuranose 1,6-bisphosphate(4-) <-> beta-D-fructofuranose 6-phosphate(2-) + phosphate  (intracellular)
   Genes: CL2_08320 or CL2_17970 or CL2_19300 or CL2_21010

19. alpha-D-Glucose 6-phosphate ketol-isomerase, EC 5.3.1.9
   beta-D-fructofuranose 6-phosphate(2-) <-> alpha-D-glucose 6-phosphate(2-)  (intracellular)
   Genes: CL2_20950 or CL2_24330

20. alpha-D-Glucose 1-phosphate 1,6-phosphomutase, EC 5.4.2.10, 5.4.2.2, 5.4.2.5, 5.4.2.6, 5.4.2.8
   alpha-D-glucose 6-phosphate(2-) <-> alpha-D-glucose 1-phosphate(2-)  (intracellular)
   Genes: CL2_20460

21. alpha-D-Glucose 6-phosphate ketol-isomerase, EC 5.1.3.15, 5.3.1.9
   alpha-D-glucose 6-phosphate(2-) <-> beta-D-glucose 6-phosphate(2-)  (intracellular)
   Genes: CL2_20950 or CL2_24330

22. D-glucose-6-phosphate aldose-ketose-isomerase, EC 5.3.1.9
   beta-D-fructofuranose 6-phosphate(2-) <-> beta-D-glucose 6-phosphate(2-)  (intracellular)
   Genes: CL2_20950 or CL2_24330

23. ATP:beta-D-glucose 6-phosphotransferase, EC 2.7.1.1, 2.7.1.2
   H(+) + beta-D-glucose 6-phosphate(2-) + ADP <-> beta-D-glucose + ATP  (intracellular)
   Genes: CL2_19930 or CL2_20890 or CL2_25060

24. D-glucose 1-epimerase, EC 5.1.3.3
   beta-D-glucose <-> alpha-D-glucose  (intracellular)
   Genes: CL2_09410 or CL2_09530 or CL2_19960

25. ATP:alpha-D-glucose 6-phosphotransferase, EC 2.7.1.1, 2.7.1.2
   H(+) + alpha-D-glucose 6-phosphate(2-) + ADP <-> ATP + alpha-D-glucose  (intracellular)
   Genes: CL2_19930 or CL2_20890 or CL2_25060

26. alpha-D-Glucose 6-phosphate phosphohydrolase, EC 3.1.3.9
   H2O + alpha-D-glucose 6-phosphate(2-) <-> phosphate + alpha-D-glucose  (intracellular)
   Genes: CL2_19930 or CL2_20890 or CL2_25060

27. Polyphosphate:D-glucose 6-phosphotransferase, EC 2.7.1.63
   an oligophosphate + alpha-D-glucose <-> an oligophosphate + alpha-D-glucose 6-phosphate(2-)  (intracellular)
   Genes: CL2_19930 or CL2_20890 or CL2_25060

28. Polyphosphate:D-glucose 6-phosphotransferase, EC 2.7.1.63
   beta-D-glucose + an oligophosphate <-> an oligophosphate + beta-D-glucose 6-phosphate(2-)  (intracellular)
   Genes: CL2_19930 or CL2_20890 or CL2_25060

29. Arbutin 6-phosphate glucohydrolase, EC 3.2.1.86
   H2O + arbutin 6-phosphate <-> hydroquinone + beta-D-glucose 6-phosphate(2-)  (intracellular)
   Genes: CL2_08980 or CL2_19950

30. Salicin 6-phosphate glucohydrolase, EC 3.2.1.86
   H2O + salicin-6-phosphate <-> salicyl alcohol + beta-D-glucose 6-phosphate(2-)  (intracellular)
   Genes: CL2_08980 or CL2_19950

31. ADP:D-glucose 6-phosphotransferase, EC 2.7.1.147
   H(+) + AMP + beta-D-glucose 6-phosphate(2-) <-> beta-D-glucose + ADP  (intracellular)
   Genes: CL2_19930 or CL2_20890 or CL2_25060

32. ADP:D-glucose 6-phosphotransferase, EC 2.7.1.147
   H(+) + AMP + alpha-D-glucose 6-phosphate(2-) <-> ADP + alpha-D-glucose  (intracellular)
   Genes: CL2_19930 or CL2_20890 or CL2_25060

33. ADP:D-fructose-6-phosphate 1-phosphotransferase, EC 2.7.1.146
   H(+) + AMP + D-fructofuranose 1,6-bisphosphate(4-) <-> ADP + beta-D-fructofuranose 6-phosphate(2-)  (intracellular)
   Genes: CL2_08320 or CL2_17970 or CL2_19300 or CL2_21010

34. ATP:3-phospho-D-glycerate 1-phosphotransferase, EC 2.7.2.3
   3-phosphonato-D-glyceroyl phosphate(4-) + ADP <-> 3-phospho-D-glycerate + ATP  (intracellular)
   Genes: CL2_29540

35. Protein-N(pai)-phosphohistidine:sugar N(pai)-phosphotransferase, EC 2.7.1.69
   2 H(+) + arbutin 6-phosphate + Protein histidine <-> hydroquinone O-beta-D-glucopyranoside + Protein N(pi)-phospho-L-histidine  (intracellular)
   Genes: CL2_19740